Ascorbate and aldarate metabolism in Staphylococcus pseudintermedius (strain ED99)
Subsystem of Path2Models BMID000000142401, a genome-scale metabolic model of Staphylococcus pseudintermedius (strain ED99). It holds 5 reactions and 10 genes.
The model assigns no subsystems; reactions are grouped by the KEGG pathway of their KEGG reaction, so a group may be only a fragment of its pathway. Arrows are two-way because the pipeline did not curate directions.

reaction | equation | compartment | EC | gene rule | PMID
MNXR4588_i: L-ribulose-5-phosphate 4-epimerase | D-xylulose 5-phosphate(2-) <=> L-ribulose 5-phosphate(2-) | intracellular | 5.1.3.4 | SPSE_0999 | -
MNXR5347_i: L-ribulose-5-phosphate 3-epimerase | L-xylulose 5-phosphate(2-) <=> L-ribulose 5-phosphate(2-) | intracellular | 5.-.-.-, 5.1.3.1, 5.1.3.22 | SPSE_0998 | -
MNXR60472_i: R07671 | ascorbate + Protein N(pi)-phospho-L-histidine <=> Protein histidine + L-ascorbate-6-phosphate | intracellular | 2.7.1.69 | SPSE_0194 or SPSE_0195 or SPSE_0196 or SPSE_0994 or SPSE_0995 or SPSE_0996 | -
MNXR30752_i: R07677 | H2O + L-ascorbate-6-phosphate <=> H(+) + 3-dehydro-L-gulonate 6-phosphate | intracellular | 3.1.1.- | SPSE_0993 | -
MNXR3177_i: 3-dehydro-L-gulonate-6-phosphate carboxy-lyase | H(+) + 3-dehydro-L-gulonate 6-phosphate <=> L-xylulose 5-phosphate(2-) + CO(2) | intracellular | 4.1.1.85 | SPSE_0997 | -